Pyrimidine catabolism in Helicobacter pylori Hp P 62
Subsystem of AGORA2 Helicobacter pylori Hp P 62, a genome-scale metabolic model of Helicobacter pylori Hp P 62, version 2.01. It holds 7 reactions and 6 genes.
Reactions are grouped by the subsystem they have in other AGORA2 strains.

reaction | equation | compartment | EC | gene rule | PMID
2DOHMC5DPT: ATP:2-deoxy-5-hydroxymethylcytidine-5-diphosphate phosphotransferase | 2-Deoxy-5-hydroxymethylcytidine-5-diphosphate + ATP <-> 2-Deoxy-5-hydroxymethylcytidine-5-triphosphate + ADP | cytoplasm | - | WP_000813731.1 | -
CYTD: Cytidine Deaminase | Cytidine + H2O + H+ -> Ammonium + Uridine | cytoplasm | 3.5.4.5 | AYS71_RS03230 | -
DCYTD: Deoxycytidine Deaminase | Deoxycytidine + H2O + H+ -> Deoxyuridine + Ammonium | cytoplasm | 3.5.4.5 | AYS71_RS03230 | -
DUTPDP: DUTP Diphosphatase | dUTP + H2O -> dUMP + H+ + Diphosphate | cytoplasm | 3.6.1.-, 3.6.1.23, 3.6.1.9 | AYS71_RS04670 or WP_000694200.1 | -
NTD1: 5-Nucleotidase (dUMP) | dUMP + H2O -> Deoxyuridine + phosphate | cytoplasm | 3.1.3.5, 3.1.3.89 | AYS71_RS05020 | -
r0236: 5, 6-Dihydrouracil:NAD+ Oxidoreductase | 5,6-dihydrouracil + NAD+ -> H+ + NADH + uracil | cytoplasm | 1.3.1.1 | WP_001905281.1 | -
r0330: 5, 6-Dihydrothymine:NAD+ Oxidoreductase | H+ + NADH + Thymine -> 5,6-dihydrothymine + NAD+ | cytoplasm | 1.3.1.1 | WP_001905281.1 | -